Phospholipid Biosynthesis CL(12:0(3-OH)/17:0cycw7/12:0(3-OH)/17:0cycw7) (SMP0666152)

Organism: Pseudomonas aeruginosa
Category: Metabolite Pathway / Metabolic
Propagated by homology from SMP0658728

Description
Phospholipids are membrane components in E. coli. The major phospholipids of E. coli are phosphatidylethanolamine, phosphatidylglycerol and cardiolipin. All phospholipids contain sn-glycerol-3-phosphate esterified with fatty acids at the sn-1 and sn-2 positions. The reaction starts from a glycerone phosphate (dihydroxyacetone phosphate) produced in glycolysis. The glycerone phosphate is transformed to a sn-glycerol 3-phosphate (glycerol 3 phosphate) by NADPH driven glycerol-3-phosphate dehydrogenase. Sn-glycerol 3-phosphate is transformed to a 1-acyl-sn-glycerol 3-phosphate(1-oleyl-2-lyso-phosphatidate , 1-palmitoylglycerol 3-phosphate , 1-stearoyl-sn-glycerol 3-phosphate). This can be achieve by a sn-glycerol-3-phosphate 1-0-acyltransferase that interacts either with a long-chain acyl-CoA or with an acyl-[acp]. The 1-acyl-sn-glycerol 3-phosphate is transformed into a 1,2-diacyl-sn-glycerol 3-phosphate through a 1-acylglycerol-3-phosphate O-acyltransferase. This compound is then converted into a CPD-diacylglycerol through a CTP (phosphatidate cytididyltransferase. CPD-diacylglycerol can be transformed either to a L-1-phosphatidylserine or a L-1-phosphatidylglycerol-phosphate through a phosphatidylserine synthase or a phosphatidylglycerophosphate synthase respectively. The L-1-phosphatidylserine transforms into L-1-phosphatidylethanolamine through a phosphatidylserine decarboxylase, o the other hand L-1-phosphatidylglycerol-phosphate gets transformed into a L-1-phosphatidyl-glycerol through a phosphatidylglycerophosphatase. These 2 products combines produce a cardiolipin and a ethanolamine. The L-1 phosphatidyl-glycerol can also interact with cardiolipin synthase resulting in a glycerol and a cardiolipin.